Pelethosoma_merdigallinarum_corn_gapFilled_adapted (ParkinsonLab/Chicken_microbiome): ppGpp biosynthesis
Organism: an organism or community that the file does not name
3 reactions and 2 genes.
The model file names no subsystems; reactions are grouped by the subsystem or pathway that their identifiers have in BiGG, VMH, KEGG or MetaCyc, so a group may be only a fragment of its pathway.

reaction | equation | compartment | EC | gene rule | PMID
ATP:GTP 3'-diphosphotransferase | ATP + GTP -> 2 H+ + AMP + Guanosine 5'-triphosphate,3'-diphosphate | cytosol | 2.7.6.5 | k141_187_5874_3766 | -
GDP diphosphokinase | ATP + GDP -> 2 H+ + AMP + Guanosine 3',5'-bis(diphosphate) | cytosol | 2.7.6.5 | k141_187_5874_3766 | -
guanosine-3',5'-bis(diphosphate) 3'-diphosphohydrolase | H2O + Guanosine 3',5'-bis(diphosphate) -> PPi + GDP | cytosol | 3.1.7.2 | k141_187_5850_3763 | -